filtered-Reactions.tbl (DriesClose/Validation-PaRMMoSaHN): (8E,10E)-dodeca-8,10-dienol biosynthesis
Organism: an organism or community that the file does not name
19 reactions and 1 gene.

1. Succinyl-CoA:acetyl-CoA C-acyltransferase (rxn00598_c0), EC 2.3.1.9, 2.3.1.16
   CoA + 3-Oxoadipyl-CoA => Acetyl-CoA + Succinyl-CoA  (cytosol)
   Genes: KDHFCO_04870
   KEGG R00829; MetaNetX MNXR94967

2. acetyl-CoA:propanoyl-CoA 2-C-acetyltransferase (rxn00676_c0), EC 2.3.1.9, 2.3.1.16
   Acetyl-CoA + Propionyl-CoA <=> CoA + 2-Methylacetoacetyl-CoA  (cytosol)
   Genes: KDHFCO_04870
   KEGG R00927; MetaNetX MNXR95195

3. butanoyl-CoA:acetyl-CoA C-butanoyltransferase (rxn00874_c0), EC 2.3.1.9, 2.3.1.16
   Acetyl-CoA + Butyryl-CoA <=> CoA + 3-Oxohexanoyl-CoA  (cytosol)
   Genes: KDHFCO_04870
   KEGG R01177; MetaNetX MNXR95196

4. Octanoyl-CoA:acetyl-CoA C-acyltransferase (rxn02680_c0), EC 2.3.1.9, 2.3.1.16
   Acetyl-CoA + Octanoyl-CoA <=> CoA + 3-Oxodecanoyl-CoA  (cytosol)
   Genes: KDHFCO_04870
   KEGG R03778; MetaNetX MNXR95198

5. myristoyl-CoA:acetylCoA C-myristoyltransferase (rxn02804_c0), EC 2.3.1.9, 2.3.1.16
   Acetyl-CoA + Myristoyl-CoA <=> CoA + 3-Oxopalmitoyl-CoA  (cytosol)
   Genes: KDHFCO_04870
   KEGG R03991; MetaNetX MNXR95203

6. Decanoyl-CoA:acetyl-CoA C-acyltransferase (rxn03243_c0), EC 2.3.1.9, 2.3.1.16
   Acetyl-CoA + Decanoyl-CoA <=> CoA + 3-Oxododecanoyl-CoA  (cytosol)
   Genes: KDHFCO_04870
   KEGG R04742; MetaNetX MNXR95200

7. Hexanoyl-CoA:acetyl-CoA C-acyltransferase (rxn03248_c0), EC 2.3.1.9, 2.3.1.16
   Acetyl-CoA + Hexanoyl-CoA <=> CoA + 3-Oxooctanoyl-CoA  (cytosol)
   Genes: KDHFCO_04870
   KEGG R04747; MetaNetX MNXR109092

8. rxn03796 (rxn03796_c0), EC 2.3.1.9, 2.3.1.16
   CoA + Benzoyl acetyl-CoA <=> H+ + Acetyl-CoA + Benzoyl-CoA  (cytosol)
   Genes: KDHFCO_04870
   KEGG R05506; MetaNetX MNXR109642

9. Acyl-CoA:acetyl-CoA C-acyltransferase (rxn05831_c0), EC 2.3.1.9, 2.3.1.16
   Acetyl-CoA + Acyl-CoA <=> CoA + 3-Oxoacyl-CoA  (cytosol)
   Genes: KDHFCO_04870
   KEGG R00391; MetaNetX MNXR100928

10. Lauroyl-CoA:acetyl-CoA C-acyltransferase (rxn06510_c0), EC 2.3.1.9, 2.3.1.16
   Acetyl-CoA + Lauroyl-CoA <=> CoA + 3-Oxotetradecanoyl-CoA  (cytosol)
   Genes: KDHFCO_04870
   KEGG R03858; MetaNetX MNXR95201

11. rxn07681 (rxn07681_c0), EC 2.3.1.9, 2.3.1.16
   Acetyl-CoA + OPC6-CoA <=> CoA + 3-Oxo-OPC8-CoA  (cytosol)
   Genes: KDHFCO_04870
   KEGG R07891; MetaNetX MNXR111474

12. rxn07685 (rxn07685_c0), EC 2.3.1.9, 2.3.1.16
   Acetyl-CoA + OPC4-CoA <=> CoA + 3-Oxo-OPC6-CoA  (cytosol)
   Genes: KDHFCO_04870
   KEGG R07895; MetaNetX MNXR111478

13. rxn07689 (rxn07689_c0), EC 2.3.1.9, 2.3.1.16
   Acetyl-CoA + (+)-7-Isojasmonic acid CoA <=> CoA + 3-Oxo-OPC4-CoA  (cytosol)
   Genes: KDHFCO_04870
   KEGG R07899; MetaNetX MNXR111482

14. rxn07727 (rxn07727_c0), EC 2.3.1.9, 2.3.1.16
   Acetyl-CoA + (4Z,7Z,10Z,13Z,16Z,19Z)-Docosahexaenoyl-CoA <=> CoA + (6Z,9Z,12Z,15Z,18Z,21Z)-3-Oxotetracosahexa-6,9,12,15,18,21-enoyl-CoA  (cytosol)
   Genes: KDHFCO_04870
   KEGG R07937; MetaNetX MNXR111520

15. rxn07743 (rxn07743_c0), EC 2.3.1.9, 2.3.1.16
   Acetyl-CoA + (4Z,7Z,10Z,13Z,16Z)-Docosapentaenoyl-CoA <=> CoA + (6Z,9Z,12Z,15Z,18Z)-3-Oxotetracosapenta-6,9,12,15,18-enoyl-CoA  (cytosol)
   Genes: KDHFCO_04870
   KEGG R07953; MetaNetX MNXR111536

16. 7-methyl-3-oxo-6-octenoyl-CoA:acetyl-CoA C-acyltransferase (rxn07880_c0), EC 2.3.1.9, 2.3.1.16
   CoA + 7-Methyl-3-oxo-6-octenoyl-CoA <=> Acetyl-CoA + 5-Methylhex-4-enoyl-CoA  (cytosol)
   Genes: KDHFCO_04870
   KEGG R08091; MetaNetX MNXR111670

17. 3-methylcrotonyl-CoA:acetyl-CoA C-acyltransferase (rxn07884_c0), EC 2.3.1.9, 2.3.1.16
   CoA + 5-Methyl-3-oxo-4-hexenoyl-CoA <=> H+ + Acetyl-CoA + Dimethylacryloyl-CoA  (cytosol)
   Genes: KDHFCO_04870
   KEGG R08095; MetaNetX MNXR111674

18. acetyl-CoA C-acyltransferase, putative / 3-ketoacyl-CoA thiolase, putative (rxn03288_c0), EC 2.3.1.9, 2.3.1.16
   CoA + 3alpha,7alpha-Dihydroxy-5beta-24-oxocholestanoyl-CoA => Propionyl-CoA + Chenodeoxyglycocholoyl-CoA  (cytosol)
   Genes: KDHFCO_04870

19. 3-ketoacyl-CoA thiolase (rxn08767_c0), EC 2.3.1.9, 2.3.1.16
   CoA + 3-Oxostearoyl-CoA => H+ + Acetyl-CoA + Palmitoyl-CoA  (cytosol)
   Genes: KDHFCO_04870